SRR9221899.asm1 (Gibbons-Lab/2021_microbiome_course_data): Nitrogen metabolism
Organism: an organism or community that the file does not name
14 reactions and 8 genes.
The model file names no subsystems; reactions are grouped by the subsystem or pathway that their identifiers have in BiGG, VMH, KEGG or MetaCyc, so a group may be only a fragment of its pathway.

- Allantoin + H2O => Allantoate + H+ in the cytosol. Allantoinase (EC 3.5.2.5), encoded by k79_43_26.
- 2-Oxoglutarate + 2 Reduced ferredoxin + L-Glutamine + 2 H+ => 2 Oxidized ferredoxin + 2 L-Glutamate in the cytosol. L-glutamate ferredoxin oxidoreductase (EC 1.4.7.1), encoded by k79_17_13.
- CO2 + H2O <=> Carbonic acid in the cytosol. Carboxylic acid dissociation, encoded by k79_92_54.
- H+ + Nicotinamide adenine dinucleotide - reduced + 2 Nitric oxide => H2O + Nitrous oxide + Nicotinamide adenine dinucleotide in the cytosol. NADH:flavorubredoxin oxidoreductase (EC 1.7.1.14), encoded by k79_43_16 or k79_88_1.
- H+ + Nitrous oxide + Nicotinamide adenine dinucleotide - reduced => H2O + Nitrogen + Nicotinamide adenine dinucleotide in the cytosol. Nitrous oxide reductase (nadh) (EC 1.7.99.6), encoded by k79_6_39.
- Nicotinamide adenine dinucleotide - reduced + 2 Nitric oxide + 2 O2 => H+ + Nicotinamide adenine dinucleotide + 2 Nitrate in the cytosol. Nitric oxide dioxygenase (EC 1.14.12.17), encoded by k79_108_19.
- 2 Reduced ferredoxin + 2 H+ + Nitrate => 2 Oxidized ferredoxin + H2O + Nitrite in the cytosol. Ferredoxin-nitrate reductase (EC 1.7.7.2), encoded by k79_18_86.
- 5 H+ + 3 Nicotinamide adenine dinucleotide phosphate - reduced + Nitrite => 2 H2O + 3 Nicotinamide adenine dinucleotide phosphate + Ammonium in the cytosol. Nitrite Reductase (NADPH) (EC 1.7.1.4), encoded by k79_43_16.
- 4 H+ + 3 Nicotinamide adenine dinucleotide - reduced + Nitrite => H2O + 3 Nicotinamide adenine dinucleotide + Ammonium hydroxide in the cytosol. Nitrite reductase (NADH), encoded by k79_43_16.
- 4 H+ + 3 Nicotinamide adenine dinucleotide phosphate - reduced + Nitrite => H2O + 3 Nicotinamide adenine dinucleotide phosphate + Ammonium hydroxide in the cytosol. Nitrite reductase (NADPH) (EC 1.7.1.4), encoded by k79_43_16.
- H+ + Nicotinamide adenine dinucleotide - reduced + Nitrate => H2O + Nicotinamide adenine dinucleotide + Nitrite in the cytosol. Nitrate reductase (NADH) (EC 1.7.1.1, 1.7.1.2), encoded by k79_18_86.
- Nicotinamide adenine dinucleotide phosphate - reduced + 2 Nitric oxide + 2 O2 => H+ + Nicotinamide adenine dinucleotide phosphate + 2 Nitrate in the cytosol. Nitric oxide dioxygenase (EC 1.14.12.17), encoded by k79_108_19.
- 2 H+ [periplasm] + Nitrite [periplasm] + 3 Ubiquinol-8 [cytosol] => 2 H2O [periplasm] + Ammonium [periplasm] + 3 Ubiquinone-8 [cytosol]. Nitrite Reductase (Ubiquinole-8, periplasm), no gene assigned.
- H2O + 2 H+ + (-)-Ureidoglycolate => CO2 + Glyoxylate + 2 Ammonium in the cytosol. Ureidoglycolate hydrolase (EC 3.5.1.116, 3.5.3.19), no gene assigned.